Fructose and mannose metabolism in Bacteroides uniformis ATCC 8492
Subsystem of Bacteroides uniformis ATCC 8492 (cgj-tang/MAMBO_MCMC_run), a genome-scale metabolic model of Bacteroides uniformis ATCC 8492. It holds 3 reactions and 7 genes.
The model file names no subsystems; reactions are grouped by the subsystem or pathway that their identifiers have in BiGG, VMH, KEGG or MetaCyc, so a group may be only a fragment of its pathway.

- D-Fructose 1-phosphate ⇌ Dihydroxyacetone phosphate + D-Glyceraldehyde in the cytosol. D-Fructose 1-phosphate D-glyceraldehyde-3-phosphate-lyase (EC 4.1.2.13), encoded by 0000000.0.peg.1630.
- GDP-4-dehydro-6-deoxy-alpha-D-mannose(2-) + proton + Nicotinamide adenine dinucleotide phosphate - reduced → GDP-L-fucose(2-) + Nicotinamide adenine dinucleotide phosphate in the cytosol. GDP-L-fucose synthase (EC 1.1.1.271), encoded by 0000000.0.peg.2193 or 0000000.0.peg.2234 or (0000000.0.peg.2340 and 0000000.0.peg.2341).
- Water + mannotriose (beta-1,4) ⇌ D-Galactose + Melibiose in the cytosol. Alpha-galactosidase (EC 3.2.1.22), encoded by 0000000.0.peg.2269 or 0000000.0.peg.3065.